Folate biosynthesis in Rhodoluna lacicola
Subsystem of KBase model GCF_000699505.1, a genome-scale metabolic model of Rhodoluna lacicola. It holds 13 reactions and 8 genes.
The model file names no subsystems; reactions are grouped by the subsystem or pathway that their identifiers have in BiGG, VMH, KEGG or MetaCyc, so a group may be only a fragment of its pathway.

1. chorismate:L-glutamine aminotransferase (rxn01257_c0), EC 2.6.1.85
   L-Glutamine + Chorismate <=> L-Glutamate + ADC  (cytosol)
   Genes: RHOLA_RS00190 or RHOLA_RS00190 or RHOLA_RS03010

2. 7,8-dihydropteroate:L-glutamate ligase (ADP-forming) (rxn01603_c0), EC 6.3.2.12, 6.3.2.17
   ATP + L-Glutamate + Dihydropteroate => ADP + Phosphate + H+ + Dihydrofolate  (cytosol)
   Genes: RHOLA_RS02900

3. Tetrahydrofolate:L-glutamate gamma-ligase (ADP-forming) (rxn00689_c0), EC 6.3.2.17
   ATP + L-Glutamate + Tetrahydrofolate => ADP + Phosphate + H+ + THF-L-glutamate  (cytosol)
   Genes: RHOLA_RS02900

4. 4-amino-4-deoxychorismate pyruvate-lyase (rxn03841_c0), EC 4.1.3.38
   ADC => Pyruvate + H+ + ABEE  (cytosol)
   Genes: RHOLA_RS03005

5. 2-amino-4-hydroxy-6-hydroxymethyl-7,8-dihydropteridine-diphosphate:4-aminobenzoate 2-amino-4-hydroxydihydropteridine-6-methenyltransferase (rxn02201_c0), EC 2.5.1.15
   ABEE + 2-Amino-4-hydroxy-6-hydroxymethyl-7-8-dihydropteridinediphosphate => PPi + H+ + Dihydropteroate  (cytosol)
   Genes: RHOLA_RS00810

6. 2-amino-4-hydroxy-6-hydroxymethyl-7,8-dihydropteridine:4-aminobenzoate 2-amino-4-hydroxydihydropteridine-6-methenyltransferase (rxn02200_c0), EC 2.5.1.15
   ABEE + 6-hydroxymethyl dihydropterin <=> H2O + Dihydropteroate  (cytosol)
   Genes: RHOLA_RS00810

7. GTP 8,9-hydrolase (rxn00302_c0), EC 3.5.4.16
   H2O + GTP => Formamidopyrimidine nucleoside triphosphate  (cytosol)
   Genes: RHOLA_RS00805

8. formamidopyrimidine nucleoside triphosphate amidohydrolase (rxn03419_c0), EC 3.5.4.16
   H2O + Formamidopyrimidine nucleoside triphosphate <=> Formate + H+ + 2,5-Diaminopyrimidine nucleoside triphosphate  (cytosol)
   Genes: RHOLA_RS00805

9. 2,5-Diaminopyrimidine nucleoside triphosphate mutase (rxn03421_c0), EC 3.5.4.16
   2,5-Diaminopyrimidine nucleoside triphosphate <=> 2,5-Diamino-6-(5'-triphosphoryl-3',4'-trihydroxy-2'-oxopentyl)- amino-4-oxopyrimidine  (cytosol)
   Genes: RHOLA_RS00805

10. 2-Amino-4-hydroxy-6-(erythro-1,2,3-trihydroxypropyl) dihydropteridine triphosphate hydrolase (rxn03174_c0), EC 3.5.4.16
   2,5-Diamino-6-(5'-triphosphoryl-3',4'-trihydroxy-2'-oxopentyl)- amino-4-oxopyrimidine => H2O + 7,8-Dihydroneopterin 3'-triphosphate  (cytosol)
   Genes: RHOLA_RS00805

11. 2-Amino-4-hydroxy-6-(erythro-1,2,3-trihydroxypropyl) dihydropteridine triphosphate phosphohydrolase (alkaline optimum) (rxn03167_c0), EC 3.1.3.1
   3 H2O + 7,8-Dihydroneopterin 3'-triphosphate => 3 Phosphate + 3 H+ + Dihydroneopterin  (cytosol)

12. 2-amino-4-hydroxy-6-(D-erythro-1,2,3-trihydroxypropyl)-7,8-dihydropteridine glycolaldehyde-lyase (rxn02504_c0), EC 4.1.2.25
   Dihydroneopterin <=> Glycolaldehyde + 6-hydroxymethyl dihydropterin  (cytosol)
   Genes: RHOLA_RS00815

13. ATP:2-amino-4-hydroxy-6-hydroxymethyl-7,8-dihydropteridine 6'-pyrophosphotransferase (rxn02503_c0), EC 2.7.6.3
   ATP + 6-hydroxymethyl dihydropterin <=> AMP + H+ + 2-Amino-4-hydroxy-6-hydroxymethyl-7-8-dihydropteridinediphosphate  (cytosol)
   Genes: RHOLA_RS00820

Genes: RHOLA_RS00810, RHOLA_RS00815, RHOLA_RS00805, RHOLA_RS00820, RHOLA_RS03005, RHOLA_RS00190, RHOLA_RS03010, RHOLA_RS02900